Anaplerotic Reactions in Escherichia coli str. K-12 substr. MG1655
Subsystem of glu_ana (SBRG/MetPath), a genome-scale metabolic model of Escherichia coli str. K-12 substr. MG1655. It holds 8 reactions and 10 genes.

1. Isocitrate lyase (ICL), EC 4.1.3.1
   Isocitrate -> Glyoxylate + Succinate  (cytosol)
   Genes: aceA

2. Malate synthase (MALS), EC 2.3.3.9
   Acetyl-CoA + Glyoxylate + H2O -> Coenzyme A + H+ + L-Malate  (cytosol)
   Genes: aceB or glcB

3. Malic enzyme (NAD) (ME1), EC 1.1.1.38, 1.1.1.39
   L-Malate + Nicotinamide adenine dinucleotide -> CO2 + Nicotinamide adenine dinucleotide - reduced + Pyruvate  (cytosol)
   Genes: maeA

4. Malic enzyme (NADP) (ME2), EC 1.1.1.40
   L-Malate + Nicotinamide adenine dinucleotide phosphate -> CO2 + Nicotinamide adenine dinucleotide phosphate - reduced + Pyruvate  (cytosol)
   Genes: maeB

5. Inorganic diphosphatase (PPA), EC 3.6.1.1
   H2O + Diphosphate -> H+ + 2 Phosphate  (cytosol)
   Genes: umpG or ppa or ppx

6. Inorganic triphosphatase (PPA2), EC 3.6.1.25
   H2O + Inorganic triphosphate -> H+ + Phosphate + Diphosphate  (cytosol)
   Genes: ppx or umpG

7. Phosphoenolpyruvate carboxylase (PPC), EC 4.1.1.31
   CO2 + H2O + Phosphoenolpyruvate -> H+ + Oxaloacetate + Phosphate  (cytosol)
   Genes: ppc

8. Phosphoenolpyruvate carboxykinase (PPCK), EC 4.1.1.49
   ATP + Oxaloacetate -> ADP + CO2 + Phosphoenolpyruvate  (cytosol)
   Genes: pck